Cardiolipin Biosynthesis CL(i-13:0/a-13:0/i-21:0/i-15:0)[rac] (SMP0409114)

Organism: Mus musculus
Category: Metabolite Pathway / Metabolic

Description
Cardiolipin (CL) is an important component of the inner mitochondrial membrane where it constitutes about 20% of the total lipid composition. It is essential for the optimal function of numerous enzymes that are involved in mitochondrial energy metabolism (Wikipedia). Cardiolipin biosynthesis occurs mainly in the mitochondria, but there also exists an alternative synthesis route for CDP-diacylglycerol that takes place in the endoplasmic reticulum. This second route may supplement this pathway. All membrane-localized enzymes are coloured dark green in the image. First, dihydroxyacetone phosphate (or glycerone phosphate) from glycolysis is used by the cytosolic enzyme glycerol-3-phosphate dehydrogenase [NAD(+)] to synthesize sn-glycerol 3-phosphate. Second, the mitochondrial outer membrane enzyme glycerol-3-phosphate acyltransferase esterifies an acyl-group to the sn-1 position of sn-glycerol 3-phosphate to form 1-acyl-sn-glycerol 3-phosphate (lysophosphatidic acid or LPA). Third, the enzyme 1-acyl-sn-glycerol-3-phosphate acyltransferase converts LPA into phosphatidic acid (PA or 1,2-diacyl-sn-glycerol 3-phosphate) by esterifying an acyl-group to the sn-2 position of the glycerol backbone. PA is then transferred to the inner mitochondrial membrane to continue cardiolipin synthesis. Fourth, magnesium-dependent phosphatidate cytidylyltransferase catalyzes the conversion of PA into CDP-diacylglycerol. Fifth, CDP-diacylglycerol--glycerol-3-phosphate 3-phosphatidyltransferase synthesizes phosphatidylglycerophosphate (PGP). Sixth, phosphatidylglycerophosphatase and protein-tyrosine phosphatase dephosphorylates PGP to form phosphatidylglycerol (PG). Last, cardiolipin synthase catalyzes the synthesis of cardiolipin by transferring a phosphatidyl group from a second CDP-diacylglycerol to PG. It requires a divalent metal cation cofactor.

Proteins
Glycerol-3-phosphate dehydrogenase [NAD(+)], cytoplasmic (Gpd1, P13707); Glycerol-3-phosphate dehydrogenase [NAD(+)], cytoplasmic (Gpd1, Q5DTS5); 1-Acyl-sn-glycerol-3-phosphate acyltransferase epsilon (Agpat5, Q9D1E8); 1-acyl-sn-glycerol-3-phosphate acyltransferase epsilon (Agpat5, Q8CGN6); Phosphatidate cytidylyltransferase 2 (Cds2, Q99L43); Phosphatidate cytidylyltransferase 2 (Cds2, Q6NSU1); CDP-diacylglycerol--glycerol-3-phosphate 3-phosphatidyltransferase, mitochondrial (Pgs1, Q8BHF7); CDP-diacylglycerol--glycerol-3-phosphate 3-phosphatidyltransferase, mitochondrial (Pgs1, Q8R4R7); Phosphatidylglycerophosphatase and protein-tyrosine phosphatase 1 (Ptpmt1, Q66GT5); Phosphatidylglycerophosphatase and protein-tyrosine phosphatase 1 (Ptpmt1, Q9D622); Glycerol-3-phosphate acyltransferase; Cardiolipin synthase

Genes in the diagram
Gpam, Crls1

Metabolites
Anteisotridecanoyl-CoA; CDP-DG(i-13:0/a-13:0); CDP-DG(i-21:0/i-15:0); Coenzyme A; Cytidine monophosphate; Cytidine triphosphate; Dihydroxyacetone phosphate; Glycerol 3-phosphate; Hydrogen Ion; Isotridecanoyl-CoA; LysoPA(i-13:0/0:0); NAD; NADH; PA(i-13:0/a-13:0); PG(16:0/16:0); PGP(i-13:0/a-13:0); Phosphate; Pyrophosphate; Water

Reactions among these elements
1. Dihydroxyacetone phosphate + NADH => Glycerol 3-phosphate + NAD; catalyst: Glycerol-3-phosphate dehydrogenase [NAD(+)], cytoplasmic (Gpd1)
2. Isotridecanoyl-CoA + Glycerol 3-phosphate => Coenzyme A + LysoPA(i-13:0/0:0); catalyst: Glycerol-3-phosphate acyltransferase
3. LysoPA(i-13:0/0:0) + Anteisotridecanoyl-CoA => PA(i-13:0/a-13:0) + Coenzyme A; catalyst: 1-Acyl-sn-glycerol-3-phosphate acyltransferase epsilon
4. Cytidine triphosphate + PA(i-13:0/a-13:0) => Pyrophosphate + CDP-DG(i-13:0/a-13:0); catalyst: Phosphatidate cytidylyltransferase 2
5. CDP-DG(i-13:0/a-13:0) + Glycerol 3-phosphate => PGP(i-13:0/a-13:0) + Cytidine monophosphate; catalyst: CDP-diacylglycerol--glycerol-3-phosphate 3-phosphatidyltransferase, mitochondrial

References
PMID 3027100, PMID 3755721, PMID 3015943, PMID 1721057, PMID 16682971, PMID 16141072